Coproplasma_avistercoris_corn_gapFilled_adapted (ParkinsonLab/Chicken_microbiome), a genome-scale metabolic model of an organism or community that the file does not name: subsystems with one or two reactions (part 2 of 2)

1. Phosphoenolpyruvate:UDP-N-acetyl-D-glucosamine 1-carboxyvinyl-transferase, EC 2.5.1.7
   Phosphoenolpyruvate + UDP-N-acetylglucosamine → Phosphate + UDP-N-acetylglucosamine enolpyruvate  (cytosol)
   Genes: k141_738_7228_8478
2. D-Glucosamine 1-phosphate 1,6-phosphomutase, EC 5.4.2.10
   D-Glucosamine1-phosphate ⇌ D-Glucosamine phosphate  (cytosol)
   Genes: k141_374_13358_12027
Subsystem: peptidoglycan recycling I

1. L-serine hydro-lyase (adding indole; L-tryptophan-forming), EC 4.2.1.122
   L-Serine + indol → H2O + L-Tryptophan  (cytosol)
   Genes: k141_479_6074_4824
Subsystem: L-tryptophan biosynthesis

1. L-serine hydro-lyase (adding indole; L-tryptophan-forming), EC 4.2.1.122
   L-Serine + indol → H2O + L-Tryptophan  (cytosol)
   Genes: k141_479_6074_4824
Subsystem: TRPSYN-PWY2

1. L-Tryptophan:2-oxoglutarate aminotransferase, EC 2.6.1.1, 2.6.1.57, 2.6.1.27
   2-Oxoglutarate + L-Tryptophan ⇌ L-Glutamate + Indolepyruvate  (cytosol)
   Genes: k141_278_295_1479 or k141_542_6344_5190
2. 5-Hydroxy-L-tryptophan:2-oxoglutarate aminotransferase, EC 2.6.1.1, 2.6.1.57, 2.6.1.27
   2-Oxoglutarate + 5-Hydroxy-L-tryptophan ⇌ L-Glutamate + 5-Hydroxyindolepyruvate  (cytosol)
   Genes: k141_278_295_1479 or k141_542_6344_5190
Subsystem: L-tyrosine degradation II

1. L-Tryptophan:2-oxoglutarate aminotransferase, EC 2.6.1.1, 2.6.1.57, 2.6.1.27
   2-Oxoglutarate + L-Tryptophan ⇌ L-Glutamate + Indolepyruvate  (cytosol)
   Genes: k141_278_295_1479 or k141_542_6344_5190
2. 5-Hydroxy-L-tryptophan:2-oxoglutarate aminotransferase, EC 2.6.1.1, 2.6.1.57, 2.6.1.27
   2-Oxoglutarate + 5-Hydroxy-L-tryptophan ⇌ L-Glutamate + 5-Hydroxyindolepyruvate  (cytosol)
   Genes: k141_278_295_1479 or k141_542_6344_5190
Subsystem: 4-hydroxyphenylpyruvate biosynthesis

1. L-Tryptophan:2-oxoglutarate aminotransferase, EC 2.6.1.1, 2.6.1.57, 2.6.1.27
   2-Oxoglutarate + L-Tryptophan ⇌ L-Glutamate + Indolepyruvate  (cytosol)
   Genes: k141_278_295_1479 or k141_542_6344_5190
2. 5-Hydroxy-L-tryptophan:2-oxoglutarate aminotransferase, EC 2.6.1.1, 2.6.1.57, 2.6.1.27
   2-Oxoglutarate + 5-Hydroxy-L-tryptophan ⇌ L-Glutamate + 5-Hydroxyindolepyruvate  (cytosol)
   Genes: k141_278_295_1479 or k141_542_6344_5190
Subsystem: L-tyrosine degradation IV (to 4-methylphenol)

1. L-Tryptophan:2-oxoglutarate aminotransferase, EC 2.6.1.1, 2.6.1.57, 2.6.1.27
   2-Oxoglutarate + L-Tryptophan ⇌ L-Glutamate + Indolepyruvate  (cytosol)
   Genes: k141_278_295_1479 or k141_542_6344_5190
2. 5-Hydroxy-L-tryptophan:2-oxoglutarate aminotransferase, EC 2.6.1.1, 2.6.1.57, 2.6.1.27
   2-Oxoglutarate + 5-Hydroxy-L-tryptophan ⇌ L-Glutamate + 5-Hydroxyindolepyruvate  (cytosol)
   Genes: k141_278_295_1479 or k141_542_6344_5190
Subsystem: L-tyrosine degradation V (Stickland reaction)

1. L-Tryptophan:2-oxoglutarate aminotransferase, EC 2.6.1.1, 2.6.1.57, 2.6.1.27
   2-Oxoglutarate + L-Tryptophan ⇌ L-Glutamate + Indolepyruvate  (cytosol)
   Genes: k141_278_295_1479 or k141_542_6344_5190
2. 5-Hydroxy-L-tryptophan:2-oxoglutarate aminotransferase, EC 2.6.1.1, 2.6.1.57, 2.6.1.27
   2-Oxoglutarate + 5-Hydroxy-L-tryptophan ⇌ L-Glutamate + 5-Hydroxyindolepyruvate  (cytosol)
   Genes: k141_278_295_1479 or k141_542_6344_5190
Subsystem: indole-3-acetate biosynthesis VI (bacteria)

1. L-Tryptophan:2-oxoglutarate aminotransferase, EC 2.6.1.1, 2.6.1.57, 2.6.1.27
   2-Oxoglutarate + L-Tryptophan ⇌ L-Glutamate + Indolepyruvate  (cytosol)
   Genes: k141_278_295_1479 or k141_542_6344_5190
2. 5-Hydroxy-L-tryptophan:2-oxoglutarate aminotransferase, EC 2.6.1.1, 2.6.1.57, 2.6.1.27
   2-Oxoglutarate + 5-Hydroxy-L-tryptophan ⇌ L-Glutamate + 5-Hydroxyindolepyruvate  (cytosol)
   Genes: k141_278_295_1479 or k141_542_6344_5190
Subsystem: L-tryptophan degradation IV (via indole-3-lactate)

1. L-Tryptophan:2-oxoglutarate aminotransferase, EC 2.6.1.1, 2.6.1.57, 2.6.1.27
   2-Oxoglutarate + L-Tryptophan ⇌ L-Glutamate + Indolepyruvate  (cytosol)
   Genes: k141_278_295_1479 or k141_542_6344_5190
2. 5-Hydroxy-L-tryptophan:2-oxoglutarate aminotransferase, EC 2.6.1.1, 2.6.1.57, 2.6.1.27
   2-Oxoglutarate + 5-Hydroxy-L-tryptophan ⇌ L-Glutamate + 5-Hydroxyindolepyruvate  (cytosol)
   Genes: k141_278_295_1479 or k141_542_6344_5190
Subsystem: L-tyrosine degradation I

1. L-Tryptophan:2-oxoglutarate aminotransferase, EC 2.6.1.1, 2.6.1.57, 2.6.1.27
   2-Oxoglutarate + L-Tryptophan ⇌ L-Glutamate + Indolepyruvate  (cytosol)
   Genes: k141_278_295_1479 or k141_542_6344_5190
2. 5-Hydroxy-L-tryptophan:2-oxoglutarate aminotransferase, EC 2.6.1.1, 2.6.1.57, 2.6.1.27
   2-Oxoglutarate + 5-Hydroxy-L-tryptophan ⇌ L-Glutamate + 5-Hydroxyindolepyruvate  (cytosol)
   Genes: k141_278_295_1479 or k141_542_6344_5190
Subsystem: L-tyrosine biosynthesis I

1. L-Tryptophan:2-oxoglutarate aminotransferase, EC 2.6.1.1, 2.6.1.57, 2.6.1.27
   2-Oxoglutarate + L-Tryptophan ⇌ L-Glutamate + Indolepyruvate  (cytosol)
   Genes: k141_278_295_1479 or k141_542_6344_5190
2. 5-Hydroxy-L-tryptophan:2-oxoglutarate aminotransferase, EC 2.6.1.1, 2.6.1.57, 2.6.1.27
   2-Oxoglutarate + 5-Hydroxy-L-tryptophan ⇌ L-Glutamate + 5-Hydroxyindolepyruvate  (cytosol)
   Genes: k141_278_295_1479 or k141_542_6344_5190
Subsystem: PWY-8017-2

1. L-Phenylalanine:2-oxoglutarate aminotransferase, EC 2.6.1.1, 2.6.1.57, 2.6.1.27
   2-Oxoglutarate + L-Phenylalanine ⇌ L-Glutamate + Phenylpyruvate  (cytosol)
   Genes: k141_278_295_1479 or k141_542_6344_5190
Subsystem: L-homophenylalanine biosynthesis

1. ATP:glycerol 3-phosphotransferase, EC 2.7.1.30
   ATP + Glycerol → H+ + ADP + Glycerol-3-phosphate  (cytosol)
   Genes: k141_168_1695_253
Subsystem: glycerol degradation I

1. L-Cysteine:2-oxoglutarate aminotransferase, EC 2.6.1.1
   2-Oxoglutarate + L-Cysteine ⇌ L-Glutamate + Mercaptopyruvate  (cytosol)
   Genes: k141_278_295_1479 or k141_542_6344_5190
Subsystem: L-cysteine degradation III

1. 3-aminopropanal:NAD+ oxidoreductase, EC 1.2.1.3, 1.1.1.70
   2 H+ + NADH + beta-Alanine ⇌ H2O + NAD + 3-Aminopropanal  (cytosol)
   Genes: k141_428_5_1255
2. 4-aminobutanal:NAD+ 1-oxidoreductase, EC 1.2.1.3, 1.1.1.70
   H2O + NAD + 4-Aminobutanal → 2 H+ + NADH + GABA  (cytosol)
   Genes: k141_428_5_1255
Subsystem: putrescine degradation I

1. 3-aminopropanal:NAD+ oxidoreductase, EC 1.2.1.3, 1.1.1.70
   2 H+ + NADH + beta-Alanine ⇌ H2O + NAD + 3-Aminopropanal  (cytosol)
   Genes: k141_428_5_1255
2. 4-aminobutanal:NAD+ 1-oxidoreductase, EC 1.2.1.3, 1.1.1.70
   H2O + NAD + 4-Aminobutanal → 2 H+ + NADH + GABA  (cytosol)
   Genes: k141_428_5_1255
Subsystem: L-lysine degradation I

1. 3-aminopropanal:NAD+ oxidoreductase, EC 1.2.1.3, 1.1.1.70
   2 H+ + NADH + beta-Alanine ⇌ H2O + NAD + 3-Aminopropanal  (cytosol)
   Genes: k141_428_5_1255
2. 4-aminobutanal:NAD+ 1-oxidoreductase, EC 1.2.1.3, 1.1.1.70
   H2O + NAD + 4-Aminobutanal → 2 H+ + NADH + GABA  (cytosol)
   Genes: k141_428_5_1255
Subsystem: putrescine degradation IV

1. 3-aminopropanal:NAD+ oxidoreductase, EC 1.2.1.3, 1.1.1.70
   2 H+ + NADH + beta-Alanine ⇌ H2O + NAD + 3-Aminopropanal  (cytosol)
   Genes: k141_428_5_1255
2. 4-aminobutanal:NAD+ 1-oxidoreductase, EC 1.2.1.3, 1.1.1.70
   H2O + NAD + 4-Aminobutanal → 2 H+ + NADH + GABA  (cytosol)
   Genes: k141_428_5_1255
Subsystem: putrescine degradation V

1. 3-aminopropanal:NAD+ oxidoreductase, EC 1.2.1.3, 1.1.1.70
   2 H+ + NADH + beta-Alanine ⇌ H2O + NAD + 3-Aminopropanal  (cytosol)
   Genes: k141_428_5_1255
2. 4-aminobutanal:NAD+ 1-oxidoreductase, EC 1.2.1.3, 1.1.1.70
   H2O + NAD + 4-Aminobutanal → 2 H+ + NADH + GABA  (cytosol)
   Genes: k141_428_5_1255
Subsystem: L-lysine degradation X

1. 5,10-Methylenetetrahydrofolate:glycine hydroxymethyltransferase, EC 2.1.2.1
   H2O + Glycine + 5-10-Methylenetetrahydrofolate ⇌ L-Serine + Tetrahydrofolate  (cytosol)
   Genes: k141_110_599_1834
2. 5,10-methylenetetrahydromethanopterin:glycine hydroxymethyltransferase, EC 2.1.2.1
   L-Serine + H4MPT → H2O + Glycine + 5,10-Methylenetetrahydromethanopterin  (cytosol)
   Genes: k141_110_599_1834 Closed in the default model.
Subsystem: glycine biosynthesis I

1. UMP:diphosphate phospho-alpha-D-ribosyltransferase, EC 2.4.2.9
   Uracil + PRPP → H+ + PPi + UMP  (cytosol)
   Genes: k141_347_1522_896
Subsystem: pyrimidine nucleobases salvage I

1. ATP:D-ribose-5-phosphate diphosphotransferase, EC 2.7.6.1
   ATP + ribose-5-phosphate → H+ + AMP + PRPP  (cytosol)
   Genes: k141_310_2913_3839
2. ATP:D-ribose-5-phosphate diphosphotransferase, EC 2.7.6.1
   ATP + alpha-D-Ribose 5-phosphate → H+ + AMP + PRPP  (cytosol)
   Genes: k141_310_2913_3839
Subsystem: PRPP biosynthesis

1. D-Ribose 1,5-phosphomutase, EC 5.4.2.2, 2.7.5.1
   Ribose 1-phosphate ⇌ ribose-5-phosphate  (cytosol)
   Genes: k141_209_825_2357
2. D-Ribose 1,5-phosphomutase, EC 5.4.2.2, 2.7.5.1
   Ribose 1-phosphate ⇌ alpha-D-Ribose 5-phosphate  (cytosol)
   Genes: k141_209_825_2357
Subsystem: purine ribonucleosides degradation

1. Isopentenyl-diphosphate delta3-delta2-isomerase, EC 5.3.3.2
   Isopentenyldiphosphate ⇌ DMAPP  (cytosol)
2. Isopentenyl phosphate isomerase, EC 5.3.3.2
   Isopentenyl phosphate ⇌ DMAP  (cytosol)
Subsystem: mevalonate pathway II (archaea)

1. Isopentenyl-diphosphate delta3-delta2-isomerase, EC 5.3.3.2
   Isopentenyldiphosphate ⇌ DMAPP  (cytosol)
2. Isopentenyl phosphate isomerase, EC 5.3.3.2
   Isopentenyl phosphate ⇌ DMAP  (cytosol)
Subsystem: mono-trans, poly-cis decaprenyl phosphate biosynthesis

1. Isopentenyl-diphosphate delta3-delta2-isomerase, EC 5.3.3.2
   Isopentenyldiphosphate ⇌ DMAPP  (cytosol)
2. Isopentenyl phosphate isomerase, EC 5.3.3.2
   Isopentenyl phosphate ⇌ DMAP  (cytosol)
Subsystem: bisabolene biosynthesis (engineered)

1. Isopentenyl-diphosphate delta3-delta2-isomerase, EC 5.3.3.2
   Isopentenyldiphosphate ⇌ DMAPP  (cytosol)
2. Isopentenyl phosphate isomerase, EC 5.3.3.2
   Isopentenyl phosphate ⇌ DMAP  (cytosol)
Subsystem: isoprene biosynthesis II (engineered)

1. Isopentenyl-diphosphate delta3-delta2-isomerase, EC 5.3.3.2
   Isopentenyldiphosphate ⇌ DMAPP  (cytosol)
2. Isopentenyl phosphate isomerase, EC 5.3.3.2
   Isopentenyl phosphate ⇌ DMAP  (cytosol)
Subsystem: mevalonate pathway I

1. IMP:NAD+ oxidoreductase, EC 1.1.1.205, 1.2.1.14
   H2O + NAD + IMP ⇌ H+ + NADH + XMP  (cytosol)
   Genes: k141_455_14352_12913
2. 6-thioinosine 5'-monophosphate:NAD+ oxidoreductase, EC 1.1.1.205, 1.2.1.14
   H2O + NAD + 6-Thioinosine 5'-monophosphate ⇌ H+ + NADH + 6-Thioxanthine 5'-monophosphate  (cytosol)
   Genes: k141_455_14352_12913
Subsystem: inosine 5'-phosphate degradation

1. butanal:NAD+ oxidoreductase (CoA-acylating), EC 1.2.1.57
   NAD + CoA + Butanal ⇌ H+ + NADH + Butyryl-CoA  (cytosol)
   Genes: k141_657_656_3214
2. butanal:NADP+ oxidoreductase (CoA-acylating), EC 1.2.1.57
   NADP + CoA + Butanal ⇌ H+ + NADPH + Butyryl-CoA  (cytosol)
   Genes: k141_657_656_3214
Subsystem: pyruvate fermentation to butanol II (engineered)

1. 5,10-methylenetetrahydrofolate:NADP+ oxidoreductase, EC 1.5.1.5
   NADP + 5-10-Methylenetetrahydrofolate ⇌ NADPH + 5-10-Methenyltetrahydrofolate  (cytosol)
   Genes: k141_465_12206_11370
2. 5,10-Methenyltetrahydrofolate 5-hydrolase(decyclizing), EC 3.5.4.9
   H2O + 5-10-Methenyltetrahydrofolate ⇌ H+ + 10-Formyltetrahydrofolate  (cytosol)
   Genes: k141_465_12206_11370
Subsystem: formaldehyde oxidation VII (THF pathway)

1. Adenine aminohydrolase, EC 3.5.4.2
   H+ + H2O + Adenine → NH3 + HYXN  (cytosol)
   Genes: k141_678_72_1766
Subsystem: adenine salvage

1. 4-hydroxybenzaldehyde:NAD+ oxidoreductase, EC 1.2.1.28
   H2O + NAD + p-Hydroxybenzaldehyde ⇌ 2 H+ + NADH + 4-Hydroxybenzoate  (cytosol)
2. 3-hydroxybenzaldehyde:NAD+ oxidoreductase, EC 1.2.1.28
   H2O + NAD + 3-Hydroxybenzaldehyde ⇌ 2 H+ + NADH + 3-Hydroxybenzoate  (cytosol)
Subsystem: 4-hydroxymandelate degradation

1. Carbamoyl-phosphate:L-ornithine carbamoyltransferase, EC 2.1.3.3
   Carbamoylphosphate + Ornithine ⇌ H+ + Phosphate + Citrulline  (cytosol)
   Genes: k141_511_178_1074
Subsystem: L-citrulline degradation

1. Carbamoyl-phosphate:L-ornithine carbamoyltransferase, EC 2.1.3.3
   Carbamoylphosphate + Ornithine ⇌ H+ + Phosphate + Citrulline  (cytosol)
   Genes: k141_511_178_1074
Subsystem: L-ornithine degradation II (Stickland reaction)

1. Carbamoyl-phosphate:L-ornithine carbamoyltransferase, EC 2.1.3.3
   Carbamoylphosphate + Ornithine ⇌ H+ + Phosphate + Citrulline  (cytosol)
   Genes: k141_511_178_1074
Subsystem: PWY-8187

1. Carbamoyl-phosphate:L-ornithine carbamoyltransferase, EC 2.1.3.3
   Carbamoylphosphate + Ornithine ⇌ H+ + Phosphate + Citrulline  (cytosol)
   Genes: k141_511_178_1074
Subsystem: Dummy subsystem

1. Benzaldehyde:NAD+ oxidoreductase, EC 1.2.1.28
   H2O + NAD + Benzaldehyde ⇌ 2 H+ + NADH + Benzoate  (cytosol)
   Genes: k141_428_2_1168
2. 3,4-Dihydroxyphenylacetaldehyde:NAD+ oxidoreductase, EC 1.2.1.3, 1.1.1.70
   H2O + NAD + Protocatechuatealdehyde ⇌ 2 H+ + NADH + Homoprotocatechuate  (cytosol)
   Genes: k141_428_5_1255
Subsystem: 4-nitrotoluene degradation I

1. Benzaldehyde:NAD+ oxidoreductase, EC 1.2.1.28
   H2O + NAD + Benzaldehyde ⇌ 2 H+ + NADH + Benzoate  (cytosol)
   Genes: k141_428_2_1168
2. 3,4-Dihydroxyphenylacetaldehyde:NAD+ oxidoreductase, EC 1.2.1.3, 1.1.1.70
   H2O + NAD + Protocatechuatealdehyde ⇌ 2 H+ + NADH + Homoprotocatechuate  (cytosol)
   Genes: k141_428_5_1255
Subsystem: p-cymene degradation to p-cumate

1. Benzaldehyde:NAD+ oxidoreductase, EC 1.2.1.28
   H2O + NAD + Benzaldehyde ⇌ 2 H+ + NADH + Benzoate  (cytosol)
   Genes: k141_428_2_1168
2. 3,4-Dihydroxyphenylacetaldehyde:NAD+ oxidoreductase, EC 1.2.1.3, 1.1.1.70
   H2O + NAD + Protocatechuatealdehyde ⇌ 2 H+ + NADH + Homoprotocatechuate  (cytosol)
   Genes: k141_428_5_1255
Subsystem: (-)-dehydrodiconiferyl alcohol degradation

1. UDP-L-arabinose 4-epimerase, EC 5.1.3.5
   UDP-L-arabinose ⇌ UDP-xylose  (cytosol)
   Genes: k141_374_10125_9184
Subsystem: UDP-beta-L-arabinose biosynthesis I (from UDP-alpha-D-xylose)

1. ATP:dAMP phosphotransferase, EC 2.7.4.3
   H+ + ATP + dAMP ⇌ ADP + dADP  (cytosol)
   Genes: k141_329_2598_2035
2. ATP:dTMP phosphotransferase, EC 2.7.4.12, 2.7.4.13, 2.7.4.9
   H+ + ATP + dTMP ⇌ ADP + dTDP  (cytosol)
   Genes: k141_358_1291_734
Subsystem: purine deoxyribonucleosides salvage

1. 5,10-Methenyltetrahydrofolate 5-hydrolase(decyclizing), EC 3.5.4.9
   H2O + 5-10-Methenyltetrahydrofolate ⇌ H+ + 10-Formyltetrahydrofolate  (cytosol)
   Genes: k141_465_12206_11370
2. 10-Formyltetrahydrofolate:5'-phosphoribosylglycinamide formyltransferase, EC 2.1.2.2
   10-Formyltetrahydrofolate + GAR ⇌ H+ + Tetrahydrofolate + N-Formyl-GAR  (cytosol)
   Genes: k141_86_1490_879
Subsystem: tetrahydrofolate salvage from 5,10-methenyltetrahydrofolate

1. Phosphoenolpyruvate:3-phosphoshikimate 5-O-(1-carboxyvinyl)-transferase, EC 2.5.1.19
   Phosphoenolpyruvate + 3-phosphoshikimate ⇌ Phosphate + 5-O--1-Carboxyvinyl-3-phosphoshikimate  (cytosol)
   Genes: k141_692_13390_12263
2. 5-O-(1-Carboxyvinyl)-3-phosphoshikimate phosphate-lyase (chorismate-forming), EC 4.2.3.5, 4.6.1.4
   5-O--1-Carboxyvinyl-3-phosphoshikimate → Phosphate + Chorismate  (cytosol)
   Genes: k141_742_12734_11613
Subsystem: chorismate biosynthesis from 3-dehydroquinate

1. L-arogenate:2-oxoglutarate aminotransferase, EC 2.6.1.78
   Oxaloacetate + Pretyrosine ⇌ L-Aspartate + Prephenate  (cytosol)
   Genes: k141_278_295_1479 or k141_542_6347_5202
2. L-arogenate:2-oxoglutarate aminotransferase, EC 2.6.1.79
   2-Oxoglutarate + Pretyrosine ⇌ L-Glutamate + Prephenate  (cytosol)
   Genes: k141_278_295_1479 or k141_542_6332_5181
Subsystem: L-tyrosine biosynthesis II

1. L-arogenate:2-oxoglutarate aminotransferase, EC 2.6.1.78
   Oxaloacetate + Pretyrosine ⇌ L-Aspartate + Prephenate  (cytosol)
   Genes: k141_278_295_1479 or k141_542_6347_5202
2. L-arogenate:2-oxoglutarate aminotransferase, EC 2.6.1.79
   2-Oxoglutarate + Pretyrosine ⇌ L-Glutamate + Prephenate  (cytosol)
   Genes: k141_278_295_1479 or k141_542_6332_5181
Subsystem: L-phenylalanine biosynthesis II

1. L-arogenate:2-oxoglutarate aminotransferase, EC 2.6.1.78
   Oxaloacetate + Pretyrosine ⇌ L-Aspartate + Prephenate  (cytosol)
   Genes: k141_278_295_1479 or k141_542_6347_5202
2. L-arogenate:2-oxoglutarate aminotransferase, EC 2.6.1.79
   2-Oxoglutarate + Pretyrosine ⇌ L-Glutamate + Prephenate  (cytosol)
   Genes: k141_278_295_1479 or k141_542_6332_5181
Subsystem: L-tyrosine biosynthesis III

1. D-Mannose 6-phosphate 1,6-phosphomutase, EC 5.4.2.8, 2.7.5.7
   D-mannose-6-phosphate ⇌ D-Mannose1-phosphate  (cytosol)
   Genes: k141_209_879_2417
Subsystem: beta-(1,4)-mannan degradation

1. D-Mannose 6-phosphate 1,6-phosphomutase, EC 5.4.2.8, 2.7.5.7
   D-mannose-6-phosphate ⇌ D-Mannose1-phosphate  (cytosol)
   Genes: k141_209_879_2417
Subsystem: beta-1,4-D-mannosyl-N-acetyl-D-glucosamine degradation

1. Phosphoenolpyruvate:D-erythrose-4-phosphate C-(1-carboxyvinyl)transferase (phosphate hydrolysing, 2-carboxy-2-oxoethyl-forming), EC 2.5.1.54, 4.1.2.15
   H2O + Phosphoenolpyruvate + D-Erythrose4-phosphate → Phosphate + DAHP  (cytosol)
   Genes: k141_703_1652_2632
2. 2-Dehydro-3-deoxy-D-arabino-heptonate 7-phosphate phosphate-lyase (cyclyzing), EC 4.2.3.4, 4.6.1.3
   DAHP → Phosphate + 5-Dehydroquinate  (cytosol)
   Genes: k141_742_11566_10583
Subsystem: 3-dehydroquinate biosynthesis I

1. L-2-Aminoadipate:2-oxoglutarate aminotransferase, EC 2.6.1.39
   2-Oxoglutarate + L-2-Aminoadipate ⇌ L-Glutamate + 2-Oxoadipate  (cytosol)
   Genes: k141_278_295_1479 or k141_542_6344_5190
Subsystem: L-lysine degradation V

1. 6-Phospho-D-gluconate hydro-lyase(2-dehydro-3-deoxy-6-phospho-D-gluconate-forming), EC 4.2.1.12
   6-Phospho-D-gluconate → H2O + 2-Keto-3-deoxy-6-phosphogluconate  (cytosol)
   Genes: k141_243_1523_3205
2. 6-Phospho-D-gluconate hydro-lyase(2-dehydro-3-deoxy-6-phospho-D-gluconate-forming), EC 4.2.1.12
   6-Phospho-D-gluconate → H2O + 2-Dehydro-3-deoxy-D-galactonate 6-phosphate  (cytosol)
   Genes: k141_243_1523_3205
Subsystem: Entner-Doudoroff shunt

1. ATP:D-fructose-1-phosphate 6-phosphotransferase, EC 2.7.1.56
   ATP + D-fructose-1-phosphate → H+ + ADP + D-fructose-1,6-bisphosphate  (cytosol)
   Genes: k141_424_553_1446
2. ATP:D-tagatose-6-phosphate 1-phosphotransferase, EC 2.7.1.11
   ATP + D-Tagatose 6-phosphate → H+ + ADP + D-Tagatose 1,6-biphosphate  (cytosol)
   Genes: k141_261_5882_6838 or k141_307_11396_10335 or k141_424_553_1446
Subsystem: fructose degradation

1. 5,10-Methylenetetrahydrofolate:dUMP C-methyltransferase, EC 2.1.1.45
   5-10-Methylenetetrahydrofolate + dUMP → dTMP + Dihydrofolate  (cytosol)
   Genes: k141_439_8535_7732
2. TMDSf, EC 2.1.1.45
   5-10-Methylenetetrahydrofolate + dUMP + FMNH2 ⇌ H+ + FMN + Tetrahydrofolate + dTMP  (cytosol)
   Genes: k141_439_8535_7732
Subsystem: pyrimidine deoxyribonucleosides salvage

1. Propane-1,3-diol:NAD+ 1-oxidoreductase, EC 1.1.1.202
   H+ + NADH + Propanal ⇌ NAD + Optal  (cytosol)
   Genes: k141_657_650_3214
2. propane-1,3-diol:NAD+ 1-oxidoreductase, EC 1.1.1.202
   NAD + 1,3-Propanediol ⇌ H+ + NADH + 3-Hydroxypropanal  (cytosol)
   Genes: k141_657_656_3214
Subsystem: glycerol degradation III

1. D-Xylonate hydro-lyase, EC 4.2.1.82
   D-Xylonate → H2O + 2-Dehydro-3-deoxy-D-xylonate  (cytosol)
   Genes: k141_243_1607_3250
Subsystem: D-xylose degradation VI

1. L-Arabinonate hydro-lyase, EC 4.2.1.25
   L-Arabinonate → H2O + 2-Dehydro-3-deoxy-L-pentonate  (cytosol)
   Genes: k141_243_1523_3205
Subsystem: L-arabinose degradation V

1. Propane-1,2-diol:NAD+ 1-oxidoreductase, EC 1.1.1.21, 1.1.1.139
   NADP + 1,2-Propanediol ⇌ H+ + NADPH + Lactaldehyde  (cytosol)
   Genes: k141_526_7344_8171
2. Propane-1,2-diol:NAD+ 1-oxidoreductase, EC 1.1.1.21, 1.1.1.139
   NADP + (2S)-propane-1,2-diol ⇌ H+ + NADPH + L-Lactaldehyde  (cytosol)
   Genes: k141_526_7344_8171
Subsystem: 1,2-propanediol biosynthesis from lactate (engineered)

1. D-Galactonate hydro-lyase, EC 4.2.1.140, 4.2.1.6
   D-Galactonate → H2O + 2-Dehydro-3-deoxy-D-galactonate  (cytosol)
   Genes: k141_243_1523_3205
Subsystem: D-galactonate degradation

1. (2R,3S)-2,3-dimethylmalate hydro-lyase (dimethylmaleate-forming), EC 4.2.1.85
   2,3-Dimethylmalate ⇌ H2O + Dimethylmaleic acid  (cytosol)
   Genes: k141_243_4429_5685 and k141_243_5691_6164
Subsystem: nicotinate degradation III

1. ATP:D-tagatose-6-phosphate 1-phosphotransferase, EC 2.7.1.11
   ATP + D-Tagatose 6-phosphate → H+ + ADP + D-Tagatose 1,6-biphosphate  (cytosol)
   Genes: k141_261_5882_6838 or k141_307_11396_10335 or k141_424_553_1446
Subsystem: galactitol degradation

1. ATP:D-tagatose-6-phosphate 1-phosphotransferase, EC 2.7.1.11
   ATP + D-Tagatose 6-phosphate → H+ + ADP + D-Tagatose 1,6-biphosphate  (cytosol)
   Genes: k141_261_5882_6838 or k141_307_11396_10335 or k141_424_553_1446
Subsystem: lactose and galactose degradation I

1. ATP:D-tagatose-6-phosphate 1-phosphotransferase, EC 2.7.1.11
   ATP + D-Tagatose 6-phosphate → H+ + ADP + D-Tagatose 1,6-biphosphate  (cytosol)
   Genes: k141_261_5882_6838 or k141_307_11396_10335 or k141_424_553_1446
Subsystem: N-acetyl-D-galactosamine degradation

1. ATP:D-tagatose-6-phosphate 1-phosphotransferase, EC 2.7.1.11
   ATP + D-Tagatose 6-phosphate → H+ + ADP + D-Tagatose 1,6-biphosphate  (cytosol)
   Genes: k141_261_5882_6838 or k141_307_11396_10335 or k141_424_553_1446
Subsystem: D-galactosamine and N-acetyl-D-galactosamine degradation

1. L-glutamate-5-semialdehyde:NADP+ 5-oxidoreductase (phosphorylating), EC 1.2.1.41
   H+ + NADPH + L-Glutamyl 5-phosphate → Phosphate + NADP + L-Glutamate5-semialdehyde  (cytosol)
   Genes: k141_229_2877_1621
2. (S)-4-Amino-5-oxopentanoate:NADP+ 5-oxidoreductase, EC 1.2.1.41
   NADPH + L-Glutamyl 1-phosphate → Phosphate + NADP + L-Glutamate1-semialdehyde  (cytosol)
   Genes: k141_229_2877_1621
Subsystem: L-proline biosynthesis I

1. 3-Phosphoserine:2-oxoglutarate aminotransferase, EC 2.6.1.52
   2-Oxoglutarate + phosphoserine ⇌ L-Glutamate + 3-Phosphonooxypyruvate  (cytosol)
   Genes: k141_460_4449_3382
2. O-Phospho-4-hydroxy-L-threonine:2-oxoglutarate aminotransferase, EC 2.6.1.52
   2-Oxoglutarate + 4-(Phosphonooxy)-threonine ⇌ L-Glutamate + 2-Oxo-3-hydroxy-4-phosphobutanoate  (cytosol)
   Genes: k141_460_4449_3382
Subsystem: L-serine biosynthesis I

1. N2-succinyl-L-ornithine:2-oxoglutarate 5-aminotransferase, EC 2.6.1.81
   2-Oxoglutarate + N2-Succinyl-L-ornithine ⇌ L-Glutamate + N-Succinyl-L-glutamate 5-semialdehyde  (cytosol)
   Genes: k141_727_1036_41
Subsystem: L-arginine degradation II (AST pathway)

1. L-Serine:tRNA(Ser) ligase (AMP-forming), EC 6.1.1.11
   ATP + L-Serine + tRNA(Ser) ⇌ 2 H+ + AMP + PPi + L-Seryl-tRNA(Ser)  (cytosol)
   Genes: k141_588_3868_5148
Subsystem: L-selenocysteine biosynthesis I (bacteria)

1. tRNA-guanine:queuine tRNA-ribosyltransferase, EC 2.4.2.29
   Base Q + tRNA guanine ⇌ H+ + Guanine + tRNA queuine  (cytosol)
   Genes: k141_119_255_1346
Subsystem: queuosine biosynthesis

1. tRNA-guanine:queuine tRNA-ribosyltransferase, EC 2.4.2.29
   Base Q + tRNA guanine ⇌ H+ + Guanine + tRNA queuine  (cytosol)
   Genes: k141_119_255_1346
Subsystem: queuosine biosynthesis III (queuosine salvage)

1. Dodecanoyl-[acyl-carrier-protein] hydrolase, EC 3.1.2.21
   H2O + Dodecanoyl-ACP → H+ + ddca + ACP  (cytosol)
   Genes: k141_546_185_2398 or k141_741_8727_6535
Subsystem: acyl-[acyl-carrier protein] thioesterase pathway

1. Dodecanoyl-[acyl-carrier-protein] hydrolase, EC 3.1.2.21
   H2O + Dodecanoyl-ACP → H+ + ddca + ACP  (cytosol)
   Genes: k141_546_185_2398 or k141_741_8727_6535
Subsystem: palmitoleate biosynthesis II (plants and bacteria)

1. Dodecanoyl-[acyl-carrier-protein] hydrolase, EC 3.1.2.21
   H2O + Dodecanoyl-ACP → H+ + ddca + ACP  (cytosol)
   Genes: k141_546_185_2398 or k141_741_8727_6535
Subsystem: bacterial bioluminescence

1. Dodecanoyl-[acyl-carrier-protein] hydrolase, EC 3.1.2.21
   H2O + Dodecanoyl-ACP → H+ + ddca + ACP  (cytosol)
   Genes: k141_546_185_2398 or k141_741_8727_6535
Subsystem: mycobacterial sulfolipid biosynthesis

1. Dodecanoyl-[acyl-carrier-protein] hydrolase, EC 3.1.2.21
   H2O + Dodecanoyl-ACP → H+ + ddca + ACP  (cytosol)
   Genes: k141_546_185_2398 or k141_741_8727_6535
Subsystem: PWY-8279

1. Dodecanoyl-[acyl-carrier-protein] hydrolase, EC 3.1.2.21
   H2O + Dodecanoyl-ACP → H+ + ddca + ACP  (cytosol)
   Genes: k141_546_185_2398 or k141_741_8727_6535
Subsystem: stearate biosynthesis IV

1. L-Glutamate:tRNA(Glu) ligase (AMP-forming), EC 6.1.1.24
   ATP + L-Glutamate + tRNA-Glu → H+ + AMP + PPi + L-Glutamyl-tRNA-Glu  (cytosol)
   Genes: k141_433_7328_8863
Subsystem: tetrapyrrole biosynthesis I (from glutamate)

1. pyruvic (cytochrome b1) dehydrogenase, EC 1.2.5.1, 1.2.2.2
   Pyruvate + H2O + Ubiquinone-8 → CO2 + Acetate + Ubiquinol-8  (cytosol)
   Genes: k141_619_2800_1187
Subsystem: pyruvate to cytochrome bo oxidase electron transfer

1. pyruvic (cytochrome b1) dehydrogenase, EC 1.2.5.1, 1.2.2.2
   Pyruvate + H2O + Ubiquinone-8 → CO2 + Acetate + Ubiquinol-8  (cytosol)
   Genes: k141_619_2800_1187
Subsystem: pyruvate to cytochrome bd oxidase electron transfer

1. L-arginine:pyruvate aminotransferase, EC 2.6.1.84
   Pyruvate + L-Arginine ⇌ L-Alanine + 2-Oxo-5-guanidinopentanoate  (cytosol)
   Genes: k141_278_295_1479 or k141_542_6344_5190
Subsystem: L-arginine degradation IX (arginine:pyruvate transaminase pathway)

1. electron bifurcating hydrogenase (NAD, ferredoxin), EC 1.12.1.4
   3 H+ + NADH + 2 Reducedferredoxin → NAD + 2 Oxidizedferredoxin + 2 H2  (cytosol)
   Genes: k141_722_2097_409 and k141_722_3988_2171
Subsystem: hydrogen production I

1. RXN-9787, EC 2.8.1.7
   L-Cysteine + a [ThiI sulfur-carrier protein]-L-cysteine → L-Alanine + a ThiI persulfide  (cytosol)
   Genes: k141_139_4981_3812 or k141_150_1262_150
2. RXN-9788, EC 2.8.1.7
   2 Reducedferredoxin + a ThiI persulfide + Adenylated-ThiS-Proteins → AMP + 2 Oxidizedferredoxin + a [ThiI sulfur-carrier protein]-L-cysteine + C-terminal Gly-NH-CH(2)-C(O)SH residue  (cytosol)
   Genes: k141_139_4981_3812 or k141_150_1262_150
Subsystem: L-alanine biosynthesis III

1. RXN-9787, EC 2.8.1.7
   L-Cysteine + a [ThiI sulfur-carrier protein]-L-cysteine → L-Alanine + a ThiI persulfide  (cytosol)
   Genes: k141_139_4981_3812 or k141_150_1262_150
2. RXN-9788, EC 2.8.1.7
   2 Reducedferredoxin + a ThiI persulfide + Adenylated-ThiS-Proteins → AMP + 2 Oxidizedferredoxin + a [ThiI sulfur-carrier protein]-L-cysteine + C-terminal Gly-NH-CH(2)-C(O)SH residue  (cytosol)
   Genes: k141_139_4981_3812 or k141_150_1262_150
Subsystem: molybdopterin biosynthesis

1. RXN-9787, EC 2.8.1.7
   L-Cysteine + a [ThiI sulfur-carrier protein]-L-cysteine → L-Alanine + a ThiI persulfide  (cytosol)
   Genes: k141_139_4981_3812 or k141_150_1262_150
2. RXN-9788, EC 2.8.1.7
   2 Reducedferredoxin + a ThiI persulfide + Adenylated-ThiS-Proteins → AMP + 2 Oxidizedferredoxin + a [ThiI sulfur-carrier protein]-L-cysteine + C-terminal Gly-NH-CH(2)-C(O)SH residue  (cytosol)
   Genes: k141_139_4981_3812 or k141_150_1262_150
Subsystem: [2Fe-2S] iron-sulfur cluster biosynthesis

1. RXN-9787, EC 2.8.1.7
   L-Cysteine + a [ThiI sulfur-carrier protein]-L-cysteine → L-Alanine + a ThiI persulfide  (cytosol)
   Genes: k141_139_4981_3812 or k141_150_1262_150
2. RXN-9788, EC 2.8.1.7
   2 Reducedferredoxin + a ThiI persulfide + Adenylated-ThiS-Proteins → AMP + 2 Oxidizedferredoxin + a [ThiI sulfur-carrier protein]-L-cysteine + C-terminal Gly-NH-CH(2)-C(O)SH residue  (cytosol)
   Genes: k141_139_4981_3812 or k141_150_1262_150
Subsystem: tRNA-uridine 2-thiolation and selenation (bacteria)

1. RXN-9787, EC 2.8.1.7
   L-Cysteine + a [ThiI sulfur-carrier protein]-L-cysteine → L-Alanine + a ThiI persulfide  (cytosol)
   Genes: k141_139_4981_3812 or k141_150_1262_150
2. RXN-9788, EC 2.8.1.7
   2 Reducedferredoxin + a ThiI persulfide + Adenylated-ThiS-Proteins → AMP + 2 Oxidizedferredoxin + a [ThiI sulfur-carrier protein]-L-cysteine + C-terminal Gly-NH-CH(2)-C(O)SH residue  (cytosol)
   Genes: k141_139_4981_3812 or k141_150_1262_150
Subsystem: bis(guanylyl molybdopterin) cofactor sulfurylation

1. RXN-9787, EC 2.8.1.7
   L-Cysteine + a [ThiI sulfur-carrier protein]-L-cysteine → L-Alanine + a ThiI persulfide  (cytosol)
   Genes: k141_139_4981_3812 or k141_150_1262_150
2. RXN-9788, EC 2.8.1.7
   2 Reducedferredoxin + a ThiI persulfide + Adenylated-ThiS-Proteins → AMP + 2 Oxidizedferredoxin + a [ThiI sulfur-carrier protein]-L-cysteine + C-terminal Gly-NH-CH(2)-C(O)SH residue  (cytosol)
   Genes: k141_139_4981_3812 or k141_150_1262_150
Subsystem: cytidylyl molybdenum cofactor sulfurylation

1. Coupled NADP reduction via ferredoxin and NADH (Nfn), EC 1.6.1.4
   H+ + 2 NADP + NADH + 2 Reducedferredoxin → NAD + 2 NADPH + 2 Oxidizedferredoxin  (cytosol)
   Genes: k141_657_4346_5125
Subsystem: NADP-RED-FD-NADH